# Flagellar assembly - Streptomyces hygroscopicus subsp. jinggangensis 5008
KEGG pathway shy02040
Organism: Streptomyces hygroscopicus subsp. jinggangensis 5008 (Prokaryotes > Bacteria > Actinomycetota > Streptomyces)
Genes are placed on KEGG's reference pathway by orthology. The organism may not use every step.
Class: Cellular Processes > Cell motility

Genes:
* SHJG_3942: RNA polymerase sigma factor [K03086]
* SHJG_6920: RNA polymerase sigma factor RpoD [K03086]
* SHJG_6725: RNA polymerase sigma factor WhiG [K02405]
